One subsystem of AGORA2 Salmonella enterica subsp enterica serovar Montevideo str 556152, a genome-scale metabolic model of Salmonella enterica subsp enterica serovar Montevideo str 556152, version 2.01: 8 reactions and 13 genes.

1. 2-Dehydro-3-deoxy-L-arabinonate hydro-lyase, EC 4.2.1.43
   2-Dehydro-3-deoxy-L-pentonate -> 2,5-Dioxopentanoate + H2O  (cytosol)
   Genes: WP_000048160.1 or SEEM6152_RS44905

2. L-ascorbate 6-phosphate lactonase, EC 3.1.1.-
   L-ascorbate-6-phosphate + H2O -> 3-keto-L-gulonate-6-phosphate + H+  (cytosol)
   Genes: SEEM6152_RS29840

3. galactarate dehydratase, EC 4.2.1.42
   D-Galactarate -> 5-Dehydro-4-deoxy-D-glucarate + H2O  (cytosol)
   Genes: (SEEM6152_RS38510 or WP_000234694.1) or (WP_000822141.1 or SEEM6152_RS41000)

4. 5-dehydro-4-deoxyglucarate aldolase, EC 4.1.2.20
   5-Dehydro-4-deoxy-D-glucarate -> 2-Hydroxy-3-oxopropanoate + Pyruvate  (cytosol)
   Genes: SEEM6152_RS38515

5. 2-dehydro-3-deoxyglucarate aldolase (EC 4.1.2.20)
   2-Hydroxy-3-oxopropanoate + Pyruvate <-> 2-Dehydro-3-deoxy-D-glucarate  (cytosol)
   Genes: SEEM6152_RS38515

6. glucarate dehydratase, EC 4.2.1.40
   D-glucarate(2-) -> 5-Dehydro-4-deoxy-D-glucarate + H2O  (cytosol)
   Genes: (WP_000107113.1 or SEEM6152_RS32965 or WP_071585770.1) or WP_000282953.1

7. D-glucarate hydro-lyase, EC 4.2.1.40
   D-glucarate(2-) -> 2-Dehydro-3-deoxy-D-glucarate + H2O  (cytosol)
   Genes: (WP_000107113.1 or WP_071585770.1 or SEEM6152_RS32965) or WP_000282953.1

8. L-Gulono-1,4-lactone lactonohydrolase
   L-gulono-1,4-lactone + H2O <-> L-gulonate + H+  (cytosol)
   Genes: WP_000560525.1

Genes: WP_000048160.1, SEEM6152_RS44905, SEEM6152_RS38515, SEEM6152_RS29840, SEEM6152_RS38510, WP_000234694.1, WP_000822141.1, SEEM6152_RS41000, WP_000107113.1, SEEM6152_RS32965, WP_071585770.1, WP_000282953.1, WP_000560525.1

Subsystem: Ascorbate and aldarate metabolism